Pathway: Propanoate metabolism - Corynebacterium diphtheriae CDCE 8392
KEGG pathway cdd00640
Organism: Corynebacterium diphtheriae CDCE 8392 (Prokaryotes > Bacteria > Actinomycetota > Corynebacterium)
Derived from the reference map by orthology, which does not show that the pathway is active here.
Class: Metabolism > Carbohydrate metabolism

Propanoyl-CoA metabolism, propanoyl-CoA => succinyl-CoA (module M00741, complete in this genome)
Step 1: Propanoyl-CoA => (S)-Methylmalonyl-CoA. ATP + Propanoyl-CoA + HCO3- <=> ADP + Orthophosphate + (S)-Methylmalonyl-CoA (R01859, EC 6.4.1.3). Catalysed by acetyl-CoA/propionyl-CoA/long-chain acyl-CoA carboxylase, biotin carboxylase, biotin carboxyl carrier protein: accBC (CDCE8392_0597); propionyl-CoA/long-chain acyl-CoA carboxylase carboxyl transferase subunit: accD1 (CDCE8392_0606), pccB1 (CDCE8392_0608); acyl-CoA carboxylase epsilon subunit: CDCE8392_0605.
Step 2: (S)-Methylmalonyl-CoA <=> (R)-Methylmalonyl-CoA. (R)-Methylmalonyl-CoA <=> (S)-Methylmalonyl-CoA (R02765, EC 5.1.99.1). Catalysed by methylmalonyl-CoA/ethylmalonyl-CoA epimerase: CDCE8392_0962.
Step 3: (R)-Methylmalonyl-CoA <=> Succinyl-CoA (R00833, EC 5.4.99.2). Catalysed by methylmalonyl-CoA mutase: sbm (CDCE8392_1176), CDCE8392_1177.

Further reactions
* (Z)-But-2-ene-1,2,3-tricarboxylate <=> (2S,3R)-3-Hydroxybutane-1,2,3-tricarboxylate. (2S,3R)-3-Hydroxybutane-1,2,3-tricarboxylate <=> (Z)-But-2-ene-1,2,3-tricarboxylate + H2O (R04425, EC 4.2.1.99). Catalysed by aconitate hydratase A / 2-methylisocitrate dehydratase: acn (CDCE8392_1187).
* Propanoyl phosphate <=> Propanoyl-CoA. Propanoyl-CoA + Orthophosphate <=> Propanoyl phosphate + CoA (R00921, EC 2.3.1.8). Catalysed by phosphate acetyltransferase: pta (CDCE8392_1932).
* 2-Oxobutanoate <=> Propanoyl-CoA. 2-Oxobutanoate + CoA <=> Propanoyl-CoA + Formate (R06987, EC 2.3.1.54). Catalysed by formate C-acetyltransferase: pflB (CDCE8392_0331).
* Enzyme N6-(dihydrolipoyl)lysine => Enzyme N6-(lipoyl)lysine. Enzyme N6-(dihydrolipoyl)lysine + NAD+ <=> Enzyme N6-(lipoyl)lysine + NADH + H+ (R07618, EC 1.8.1.4). Catalysed by dihydrolipoyl dehydrogenase: lpd (CDCE8392_0318).
* Propanoate <=> Propanoyl phosphate. ATP + Propanoate <=> ADP + Propanoyl phosphate (R01353, EC 2.7.2.1). Catalysed by acetate kinase: ackA (CDCE8392_1931).
* Propenoyl-CoA => Propanoyl-CoA. Propanoyl-CoA + NADP+ <=> Propenoyl-CoA + NADPH + H+ (R00919, EC 1.3.1.-). Catalysed by acrylyl-CoA reductase (NADPH): CDCE8392_1706.
* Acetyl-CoA => Malonyl-CoA. ATP + Acetyl-CoA + HCO3- <=> ADP + Orthophosphate + Malonyl-CoA (R00742, EC 6.4.1.2). Catalysed by acetyl-CoA/propionyl-CoA/long-chain acyl-CoA carboxylase, biotin carboxylase, biotin carboxyl carrier protein: accBC.
* Malonyl-CoA <=> Acetyl-CoA. Malonyl-CoA + Pyruvate <=> Acetyl-CoA + Oxaloacetate (R00353, EC 2.1.3.1). Catalysed by methylmalonyl-CoA carboxyltransferase 5S subunit: pycB (CDCE8392_0687); methylmalonyl-CoA carboxyltransferase 12S subunit: accD2 (CDCE8392_0688), CDCE8392_0689; methylmalonyl-CoA carboxyltransferase 1.3S subunit: CDCE8392_0690.
* (S)-Methylmalonyl-CoA <=> Propanoyl-CoA. (S)-Methylmalonyl-CoA + Pyruvate <=> Propanoyl-CoA + Oxaloacetate (R00930, EC 2.1.3.1). Catalysed by methylmalonyl-CoA carboxyltransferase 5S subunit: pycB.
* 2-Hydroxybutanoic acid <=> 2-Oxobutanoate. 2-Hydroxybutanoic acid + NAD+ <=> 2-Oxobutanoate + NADH + H+ (R01000, EC 1.1.1.27). Catalysed by L-lactate dehydrogenase: ldh1 (CDCE8392_0378), CDCE8392_2146.

Modules complete in this genome
* Propanoyl-CoA metabolism, propanoyl-CoA => succinyl-CoA (M00741)
